SRR9220134.asm1 (Gibbons-Lab/2021_microbiome_course_data): Fructose and mannose metabolism
Organism: an organism or community that the file does not name
8 reactions and 15 genes.
The model file names no subsystems; reactions are grouped by the subsystem or pathway that their identifiers have in BiGG, VMH, KEGG or MetaCyc, so a group may be only a fragment of its pathway.

reaction | equation | compartment | EC | gene rule | PMID
A6PAG | ATP + D-Galactose → ADP + D-Galactose 6-phosphate + H+ | cytosol | - | k141_215_26 | -
CD6P | CTP + D-Fructose 6-phosphate → CDP + D-Fructose 1,6-bisphosphate + H+ | cytosol | - | k141_5_18 | -
D Fructose 1 phosphate D glyceraldehyde 3 phosphate lyase | D-Fructose 1-phosphate ⇌ Dihydroxyacetone phosphate + D-Glyceraldehyde | cytosol | 4.1.2.13 | k141_156_13 or k141_203_3 or k141_211_3 or k141_264_7 or k141_83_41 | -
ID6P | D-Fructose 6-phosphate + ITP → D-Fructose 1,6-bisphosphate + H+ + IDP | cytosol | - | k141_5_18 | -
Mannose 1 phosphate guanylyltransferase | GTP + H+ + D-Mannose 1-phosphate → GDP-D-mannose + Diphosphate | cytosol | 2.7.7.13 | k141_172_43 or k141_172_53 or k141_178_89 | -
L-rhamnose transport via proton symport | H+ [extracellular space] + L-Rhamnose [extracellular space] → H+ [cytosol] + L-Rhamnose [cytosol] | several | - | k141_109_83 | -
D sorbitol dehydrogenase  D fructose producing | Nicotinamide adenine dinucleotide + D-Sorbitol → D-Fructose + H+ + Nicotinamide adenine dinucleotide - reduced | cytosol | 1.1.1.14, 1.1.1.15 | k141_109_82 or k141_109_84 or k141_13_13 or k141_264_47 | -
UTP:D-fructose-6-phosphate 1-phosphotransferase EC:2.7.1.11 | D-Fructose 6-phosphate + UTP → D-Fructose 1,6-bisphosphate + H+ + UDP | cytosol | - | k141_5_18 | -

Genes: k141_215_26, k141_5_18, k141_156_13, k141_203_3, k141_211_3, k141_264_7, k141_83_41, k141_172_43, k141_172_53, k141_178_89, k141_109_83, k141_109_82, k141_109_84, k141_13_13, k141_264_47